Genome-scale metabolic model for hepatocytes, iHepatocytes2322 (SysBioChalmers/EnzymeConstrained_humanModels): genome-scale metabolic model of Homo sapiens
File iHepatocytes2322.mat in the GitHub repository SysBioChalmers/EnzymeConstrained_humanModels.
iHepatocytes2322_Cobra.xml

The model has 7930 reactions, 5242 metabolites and 2322 genes. Metabolites by compartment: cytosol 2185, mitochondrion 709, endoplasmic reticulum 592, compartment C_s 577, compartment C_l 400, compartment C_p 368, Golgi apparatus 296, nucleus 115.

Subsystems (reactions, genes):
- Transport, extracellular: 1547, 257
- Exchange reactions: 438, 0
- Transport, mitochondrial: 326, 74
- Formation and hydrolysis of cholesterol esters: 179, 4
- Bile acid biosynthesis: 173, 82
- Leukotriene metabolism: 170, 159
- Phenylalanine, tyrosine and tryptophan biosynthesis: 161, 165
- Transport, endoplasmic reticular: 157, 34
- Carnitine shuttle (endoplasmic reticular): 131, 7
- Metabolism of xenobiotics by cytochrome P450: 131, 88
- Transport, lysosomal: 127, 16
- Nucleotide metabolism: 125, 119
- Arachidonic acid metabolism: 117, 88
- Carnitine shuttle (mitochondrial): 112, 8
- Purine metabolism: 102, 130
- Arginine and proline metabolism: 100, 62
- Transport, Golgi apparatus: 97, 24
- Transport, peroxisomal: 96, 21
- Sphingolipid metabolism: 94, 94
- Inositol phosphate metabolism: 91, 95
- N-glycan metabolism: 90, 64
- Retinol metabolism: 85, 102
- Glycerophospholipid metabolism: 80, 95
- Omega-3 fatty acid metabolism: 76, 44
- Glycerolipid metabolism: 76, 61
- Keratan sulfate degradation: 75, 12
- Steroid metabolism: 74, 76
- Transport, nuclear: 71, 15
- Pyrimidine metabolism: 69, 66
- Fatty acid activation (cytosolic): 67, 14
- Prostaglandin biosynthesis: 67, 40
- Estrogen metabolism: 66, 57
- Acyl-CoA hydrolysis: 64, 6
- Folate metabolism: 64, 23
- Omega-6 fatty acid metabolism: 62, 37
- Glycine, serine and threonine metabolism: 59, 57
- Beta oxidation of even-chain fatty acids (mitochondrial): 59, 12
- Keratan sulfate biosynthesis: 59, 15
- Transport, lysosome to cytosol: 59, 0
- Carnitine shuttle (cytosolic): 57, 3
- Fatty acid activation (endoplasmic reticular): 55, 9
- Beta oxidation of even-chain fatty acids (peroxisomal): 51, 6
- Glycosphingolipid biosynthesis-lacto and neolacto series: 51, 21
- Bile acid recycling: 48, 17
- Blood group biosynthesis: 46, 16
- Vitamin E metabolism: 46, 48
- Chondroitin / heparan sulfate biosynthesis: 45, 31
- Valine, leucine, and isoleucine metabolism: 44, 59
- Tricarboxylic acid cycle and glyoxylate/dicarboxylate metabolism: 44, 53
- Chondroitin sulfate degradation: 44, 14
- Cysteine and methionine metabolism: 43, 49
- Glycolysis / Gluconeogenesis: 41, 78
- Alanine, aspartate and glutamate metabolism: 38, 36
- Amino sugar and nucleotide sugar metabolism: 38, 28
- Beta oxidation of unsaturated fatty acids (n-9) (peroxisomal): 38, 8
- Beta oxidation of odd-chain fatty acids (mitochondrial): 38, 11
- Glycosphingolipid biosynthesis-ganglio series: 37, 20
- Pool reactions: 37, 8
- Nicotinate and nicotinamide metabolism: 36, 43
- Protein degradation: 34, 16
- Linoleate metabolism: 34, 51
- Pyruvate metabolism: 33, 42
- Lysine metabolism: 33, 38
- Fatty acid biosynthesis (unsaturated): 32, 13
- Starch and sucrose metabolism: 31, 24
- Androgen metabolism: 31, 22
- Glycosylphosphatidylinositol (GPI)-anchor biosynthesis: 31, 19
- Fatty acid biosynthesis (even-chain): 30, 6
- Heparan sulfate degradation: 30, 12
- Fatty acid biosynthesis (odd-chain): 29, 1
- Tyrosine metabolism: 28, 28
- Vitamin D metabolism: 28, 8
- Cholesterol biosynthesis 1 (Bloch pathway): 27, 18
- Biopterin metabolism: 26, 10
- Beta oxidation of unsaturated fatty acids (n-7) (mitochondrial): 25, 19
- Beta oxidation of phytanic acid (peroxisomal): 24, 18
- Pentose phosphate pathway: 23, 27
- Protein assembly: 22, 0
- Beta oxidation of poly-unsaturated fatty acids (mitochondrial): 22, 10
- Porphyrin metabolism: 22, 21
- Fructose and mannose metabolism: 21, 33
- Other amino acid: 21, 26
- Aminoacyl-tRNA biosynthesis: 21, 32
- Beta oxidation of unsaturated fatty acids (n-9) (mitochondrial): 21, 13
- Glycosphingolipid metabolism: 21, 53
- Fatty acid elongation (even-chain): 20, 13
- Pantothenate and CoA biosynthesis: 20, 13
- Serotonin and melatonin biosynthesis: 20, 45
- Galactose metabolism: 19, 25
- Beta oxidation of di-unsaturated fatty acids (n-6) (peroxisomal): 19, 10
- Beta oxidation of di-unsaturated fatty acids (n-6) (mitochondrial): 19, 15
- Glutathione metabolism: 18, 30
- O-glycan metabolism: 18, 19
- Propanoate metabolism: 17, 35
- Histidine metabolism: 17, 43
- Acylglycerides metabolism: 17, 31
- Terpenoid backbone biosynthesis: 16, 13
- Cholesterol biosynthesis 3  (Kandustch-Russell pathway): 16, 8
- Miscellaneous: 16, 31
- Pentose and glucuronate interconversions: 15, 11
- Ether lipid metabolism: 15, 41
- Ascorbate and aldarate metabolism: 15, 9
- beta-Alanine metabolism: 13, 17
- Eicosanoid metabolism: 13, 15
- Beta oxidation of branched-chain fatty acids (mitochondrial): 13, 9
- Transport, lysosome to ER: 13, 0
- Fatty acid elongation (odd-chain): 12, 13
- Fatty acid desaturation (even-chain): 12, 6
- Glycosphingolipid biosynthesis-globo series: 11, 12
- Glucocorticoid biosynthesis: 11, 7
- Vitamin B6 metabolism: 11, 6
- Tryptophan metabolism: 10, 18
- Protein modification: 10, 132
- Sulfur metabolism: 10, 11
- Cholesterol metabolism: 10, 12
- Artificial reactions: 10, 0
- Butanoate metabolism: 9, 21
- Oxidative phosphorylation: 9, 211
- ROS detoxification: 9, 4
- Fatty acid transfer reactions: 9, 10
- Biotin metabolism: 9, 4
- C5-branched dibasic acid metabolism: 8, 3
- Lipoic acid metabolism: 8, 4
- Carnitine shuttle (peroxisomal): 8, 7
- Thiamine metabolism: 7, 6
- Riboflavin metabolism: 6, 12
- Fructose and Mannose metabolism: 4, 10
- Cholesterol biosynthesis 2: 4, 3
- Vitamin B12 metabolism: 3, 2
- Fatty acid desaturation (odd-chain): 2, 2
- Transport, Golgi to extracellular: 2, 0
- Glutamate and glutamine metabolism: 1, 2
- Nitrogen metabolism: 1, 14
- Beta oxidation of odd-chain fatty acids (peroxisomal): 1, 0
- Transport, Golgi to lysosome: 1, 0

Biomass reaction biomass_components: alanine_C3H7NO2 [cytosol] + arginine_C6H14N4O2 [cytosol] + asparagine_C4H8N2O3 [cytosol] + aspartate_C4H7NO4 [cytosol] + cholesterol_C27H46O [cytosol] + cholesterol-ester pool_C28H45O2R [endoplasmic reticulum] + CL pool_C13H18O17P2R4 [cytosol] + cysteine_C3H7NO2S [cytosol] + DNA_C10H17O8PR2(C5H8O5PR)n [nucleus] + DNA-5-methylcytosine_C10H16N3O7P(C5H8O5PR)n(C5H8O5PR)n [nucleus] + glutamate_C5H9NO4 [cytosol] + glutamine_C5H10N2O3 [cytosol] + glycine_C2H5NO2 [cytosol] + histidine_C6H9N3O2 [cytosol] + isoleucine_C6H13NO2 [cytosol] + leucine_C6H13NO2 [cytosol] + lipid droplet [cytosol] + lysine_C6H14N2O2 [cytosol] + methionine_C5H11NO2S [cytosol] + phenylalanine_C9H11NO2 [cytosol] + phosphatidate-LD-TAG pool_C5H7O8PR2 [cytosol] + PI pool_C11H17O13PR2 [cytosol] + proline_C5H9NO2 [cytosol] + RNA_C10H18O13P2R2(C5H8O6PR)n [cytosol] + serine_C3H7NO3 [cytosol] + SM pool_C24H49N2O6PR [cytosol] + threonine_C4H9NO3 [cytosol] + tryptophan_C11H12N2O2 [cytosol] + tyrosine_C9H11NO3 [cytosol] + valine_C5H11NO2 [cytosol] + glycogen_C24H42O21 [cytosol] + cofactors and vitamins [cytosol] =>